One subsystem of AGORA2 Escherichia coli 3431, a genome-scale metabolic model of Escherichia coli 3431, version 2.01: 3 reactions and 1 gene.

- 3-Fluorocyclohexadiene-cis,cis-1,2-diol-1-carboxylate + NAD+ -> 3-Fluorocatechol + CO2 + NADH in the cytosol. 3-fluorocyclohexadiene-cis,cis-1,2-diol-1-carboxylate:NAD+oxidoreductase (decarboxylating), encoded by WP_000347651.1.
- 4-Fluorocyclohexadiene-cis,cis-1,2-diol-1-carboxylate + NAD+ <-> 4-Fluorocatechol + CO2 + NADH in the cytosol. 4-fluorocyclohexadiene-cis,cis-1,2-diol-1-carboxylate:NAD+oxidoreductase (decarboxylating), encoded by WP_000347651.1.
- 5-Fluorocyclohexadiene-cis,cis-1,2-diol-1-carboxylate + NAD+ <-> 4-Fluorocatechol + CO2 + NADH in the cytosol. 5-Fluorocyclohexadiene-cis,cis-1,2-diol-1-carboxylate:NAD+oxidoreductase (decarboxylating), encoded by WP_000347651.1.

Subsystem: Fluorobenzoate degradation